Pentose phosphate pathway in an organism or community that the file does not name
Subsystem of Aliivibrio_sp_A13_bc59_testmultiplegenomes (TheMEMOLab/SalmonMicrobialGenomeAtlas_SMGA), a genome-scale metabolic model of an organism or community that the file does not name. It holds 20 reactions and 20 genes.

reaction | equation | compartment | EC | gene rule | PMID
Deoxyribokinase | ATP + 2-deoxy-D-ribose => 2-deoxy-D-ribose 5-phosphate(2-) + ADP + H+ | cytosol | 2.7.1.15 | Aliivibrio_sp._A13_bc59__testmultiplegenomes.RAST.CDS.1104 | -
2-Deoxy-D-ribose-5-phosphate acetaldehyde-lyase | 2-deoxy-D-ribose 5-phosphate(2-) <=> Acetaldehyde + Glyceraldehyde 3-phosphate | cytosol | - | Aliivibrio_sp._A13_bc59__testmultiplegenomes.RAST.CDS.62 | -
2-dehydro-3-deoxy-D-gluconate-6-phosphate | 2-Dehydro-3-deoxy-D-gluconate 6-phosphate <=> Glyceraldehyde 3-phosphate + Pyruvate | cytosol | - | Aliivibrio_sp._A13_bc59__testmultiplegenomes.RAST.CDS.3563 or Aliivibrio_sp._A13_bc59__testmultiplegenomes.RAST.CDS.860 or Aliivibrio_sp._A13_bc59__testmultiplegenomes.RAST.CDS.3392 or Aliivibrio_sp._A13_bc59__testmultiplegenomes.RAST.CDS.2407 | -
Transaldolase | Glyceraldehyde 3-phosphate + Sedoheptulose 7-phosphate <=> D-Erythrose 4-phosphate + D-Fructose 6-phosphate | cytosol | 2.2.1.2 | Aliivibrio_sp._A13_bc59__testmultiplegenomes.RAST.CDS.3830 | -
Sedoheptulose 1,7-bisphosphate D-glyceraldehyde-3-phosphate-lyase | Sedoheptulose 1,7-bisphosphate <=> Dihydroxyacetone phosphate + D-Erythrose 4-phosphate | cytosol | 4.1.2, 4.1.2.13 | Aliivibrio_sp._A13_bc59__testmultiplegenomes.RAST.CDS.1862 | -
Transketolase | D-Erythrose 4-phosphate + D-xylulose 5-phosphate(2-) <=> D-Fructose 6-phosphate + Glyceraldehyde 3-phosphate | cytosol | 2.2.1.1 | Aliivibrio_sp._A13_bc59__testmultiplegenomes.RAST.CDS.1865 or Aliivibrio_sp._A13_bc59__testmultiplegenomes.RAST.CDS.3829 | -
Transketolase | alpha-D-Ribose 5-phosphate + D-xylulose 5-phosphate(2-) <=> Glyceraldehyde 3-phosphate + Sedoheptulose 7-phosphate | cytosol | 2.2.1.1 | Aliivibrio_sp._A13_bc59__testmultiplegenomes.RAST.CDS.3829 or Aliivibrio_sp._A13_bc59__testmultiplegenomes.RAST.CDS.1865 | -
ATPSedoheptulose 7-phosphate 1-phosphotransferase | ATP + Sedoheptulose 7-phosphate => ADP + H+ + Sedoheptulose 1,7-bisphosphate | cytosol | 2.7.1, 2.7.1.11 | Aliivibrio_sp._A13_bc59__testmultiplegenomes.RAST.CDS.2086 | -
2-Deoxy-D-Ribose 1-Phosphate 1, 5-Phosphomutase Ec:5.4.2.7 | 2-Deoxy-D-ribose 1-phosphate <=> 2-deoxy-D-ribose 5-phosphate(2-) | cytosol | - | Aliivibrio_sp._A13_bc59__testmultiplegenomes.RAST.CDS.64 | -
Glucose 6-Phosphate Dehydrogenase | D-Glucose 6-phosphate + NADP+ <=> 6-phospho-D-glucono-1,5-lactone + H+ + NADPH | cytosol | 1.1.1.363, 1.1.1.49 | Aliivibrio_sp._A13_bc59__testmultiplegenomes.RAST.CDS.4185 | -
6-Phosphogluconolactonase | 6-phospho-D-glucono-1,5-lactone + H2O => 6-Phospho-D-gluconate + H+ | cytosol | 3.1.1.31 | Aliivibrio_sp._A13_bc59__testmultiplegenomes.RAST.CDS.4184 | -
6-phosphogluconate dehydratase | 6-Phospho-D-gluconate => 2-Dehydro-3-deoxy-D-gluconate 6-phosphate + H2O | cytosol | 4.2.1.12 | Aliivibrio_sp._A13_bc59__testmultiplegenomes.RAST.CDS.857 | -
Phosphogluconate Dehydrogenase | 6-Phospho-D-gluconate + NADP+ => CO2 + NADPH + D-ribulose 5-phosphate(2-) | cytosol | 1.1.1.351, 1.1.1.44 | Aliivibrio_sp._A13_bc59__testmultiplegenomes.RAST.CDS.4183 or Aliivibrio_sp._A13_bc59__testmultiplegenomes.RAST.CDS.4183 | -
Ribulose 5-Phosphate 3-Epimerase | D-ribulose 5-phosphate(2-) <=> D-xylulose 5-phosphate(2-) | cytosol | 5.1.3.1 | Aliivibrio_sp._A13_bc59__testmultiplegenomes.RAST.CDS.2031 | -
Ribose-5-Phosphate Isomerase | alpha-D-Ribose 5-phosphate <=> D-ribulose 5-phosphate(2-) | cytosol | 5.3.1.6 | Aliivibrio_sp._A13_bc59__testmultiplegenomes.RAST.CDS.1824 | -
phosphogluconate dehydrogenase, NAD-dependent | 6-Phospho-D-gluconate + NAD+ => CO2 + NADH + D-ribulose 5-phosphate(2-) | cytosol | - | Aliivibrio_sp._A13_bc59__testmultiplegenomes.RAST.CDS.4183 | -
gluconokinase | ATP + D-gluconate => 6-Phospho-D-gluconate + ADP + H+ | cytosol | 2.7.1.12 | Aliivibrio_sp._A13_bc59__testmultiplegenomes.RAST.CDS.858 | -
Phosphopentomutase | alpha-D-Ribose 1-phosphate <=> alpha-D-Ribose 5-phosphate | cytosol | 5.4.2, 5.4.2.2, 5.4.2.7 | Aliivibrio_sp._A13_bc59__testmultiplegenomes.RAST.CDS.64 | -
Phosphoribosylpyrophosphate Synthetase | ATP + alpha-D-Ribose 5-phosphate <=> AMP + H+ + 5-Phospho-alpha-D-ribose 1-diphosphate | cytosol | 2.7.6.1 | Aliivibrio_sp._A13_bc59__testmultiplegenomes.RAST.CDS.339 | -
Ribokinase | ATP + D-ribose => ADP + H+ + alpha-D-Ribose 5-phosphate | cytosol | 2.7.1.15 | Aliivibrio_sp._A13_bc59__testmultiplegenomes.RAST.CDS.1104 | -

Genes: Aliivibrio_sp._A13_bc59__testmultiplegenomes.RAST.CDS.1104, Aliivibrio_sp._A13_bc59__testmultiplegenomes.RAST.CDS.62, Aliivibrio_sp._A13_bc59__testmultiplegenomes.RAST.CDS.3563, Aliivibrio_sp._A13_bc59__testmultiplegenomes.RAST.CDS.860, Aliivibrio_sp._A13_bc59__testmultiplegenomes.RAST.CDS.3392, Aliivibrio_sp._A13_bc59__testmultiplegenomes.RAST.CDS.2407, Aliivibrio_sp._A13_bc59__testmultiplegenomes.RAST.CDS.857, Aliivibrio_sp._A13_bc59__testmultiplegenomes.RAST.CDS.1862, Aliivibrio_sp._A13_bc59__testmultiplegenomes.RAST.CDS.4185, Aliivibrio_sp._A13_bc59__testmultiplegenomes.RAST.CDS.4183, Aliivibrio_sp._A13_bc59__testmultiplegenomes.RAST.CDS.858, Aliivibrio_sp._A13_bc59__testmultiplegenomes.RAST.CDS.2086, Aliivibrio_sp._A13_bc59__testmultiplegenomes.RAST.CDS.4184, Aliivibrio_sp._A13_bc59__testmultiplegenomes.RAST.CDS.64, Aliivibrio_sp._A13_bc59__testmultiplegenomes.RAST.CDS.339, Aliivibrio_sp._A13_bc59__testmultiplegenomes.RAST.CDS.2031, Aliivibrio_sp._A13_bc59__testmultiplegenomes.RAST.CDS.1824, Aliivibrio_sp._A13_bc59__testmultiplegenomes.RAST.CDS.3830, Aliivibrio_sp._A13_bc59__testmultiplegenomes.RAST.CDS.3829, Aliivibrio_sp._A13_bc59__testmultiplegenomes.RAST.CDS.1865